SRR9275038.asm1 (Gibbons-Lab/2021_microbiome_course_data): Aromatic Compound degradation
Organism: an organism or community that the file does not name
4 reactions and 2 genes.
The model file names no subsystems; reactions are grouped by the subsystem or pathway that their identifiers have in BiGG, VMH, KEGG or MetaCyc, so a group may be only a fragment of its pathway.

1. 2-[hydroxy(phenyl)methyl]-succinyl-CoA dehydrogenase (HMPSCD)
   (Hydroxymethylphenyl)succinyl-CoA + NAD+ <-> H+ + NADH + O-Succinylbenzoyl-CoA  (cytosol)
   Genes: k141_17_34 and k141_57_161

2. Benzoylsuccinyl-CoA thiolase (BSCT)
   CoA + 4 H+ + O-Succinylbenzoyl-CoA <-> Benzoyl-CoA + Succinyl-CoA  (cytosol)

3. Succinyl:benzoate CoA transferase (SUCBZT1)
   Benzoate + 4 H+ + Succinyl-CoA <-> Benzoyl-CoA + Succinate  (cytosol)

4. Benzaldehyde dehydrogenase (BZDH), EC 1.2.1.28, 1.2.1.29
   Benzaldehyde + H2O + NAD+ <-> Benzoate + 2 H+ + NADH  (cytosol)

Genes: k141_17_34, k141_57_161